Model Exported from COBRA Toolbox (emilpaulitz/PCM): MetaCyc:L-valine biosynthesis
Organism: an organism or community that the file does not name
12 reactions and 4 genes.

1. pyruvate:pyruvate acetaldehydetransferase (decarboxylating);, EC 2.2.1.6
   2 Pyruvate + H+, proton -> 2-Acetolactate + CO2, carbon dioxide  (chloroplast)
   Genes: ATBur_0_3G43990

2. 2,3-Dihydroxy-3-methylbutanoate:NADP+ oxidoreductase (isomerizing), EC 1.1.1.86
   NADPH + H+, proton + 2-Acetolactate -> NADP+ + (R)-2,3-dihydroxy-3-methylbutanoate  (chloroplast)
   Genes: ATBur_0_3G53580

3. 2,3-Dihydroxy-3-methylbutanoate hydro-lyase, EC 4.2.1.9
   (R)-2,3-dihydroxy-3-methylbutanoate -> H2O, water + 3-Methyl-2-oxobutanoate  (chloroplast)
   Genes: ATBur_0_3G33150

4. 2,3-Dihydroxy-3-methylbutanoate hydro-lyase (reversible), EC 4.2.1.9
   H2O, water + 3-Methyl-2-oxobutanoate -> (R)-2,3-dihydroxy-3-methylbutanoate  (chloroplast)
   Genes: ATBur_0_3G33150

5. 2,3-Dihydroxy-3-methylbutanoate:NADP+ oxidoreductase (isomerizing) (reversible), EC 1.1.1.86
   NADP+ + (R)-2,3-dihydroxy-3-methylbutanoate -> NADPH + H+, proton + 2-Acetolactate  (chloroplast)
   Genes: ATBur_0_3G53580

6. pyruvate:pyruvate acetaldehydetransferase (decarboxylating);, EC 2.2.1.6
   2 Pyruvate + H+, proton -> 2-Acetolactate + CO2, carbon dioxide  (chloroplast)
   Genes: ATBur_0_3G43990

7. (R)-2,3-dihydroxy-3-methylbutanoate:NADP+ oxidoreductase (isomerizing) (reversible), EC 1.1.1.86
   NADPH + H+, proton + 2-Acetolactate -> NADP+ + (R)-2,3-dihydroxy-3-methylbutanoate  (chloroplast)
   Genes: ATBur_0_3G53580

8. (R)-2,3-dihydroxy-3-methylbutanoate:NADP+ oxidoreductase (isomerizing), EC 1.1.1.86
   NADP+ + (R)-2,3-dihydroxy-3-methylbutanoate -> NADPH + H+, proton + 2-Acetolactate  (chloroplast)
   Genes: ATBur_0_3G53580

9. (R)-2,3-Dihydroxy-3-methylbutanoate hydro-lyase, EC 4.2.1.9
   (R)-2,3-dihydroxy-3-methylbutanoate -> H2O, water + 3-Methyl-2-oxobutanoate  (chloroplast)
   Genes: ATBur_0_3G33150

10. (R)-2,3-Dihydroxy-3-methylbutanoate hydro-lyase (reversible), EC 4.2.1.9
   H2O, water + 3-Methyl-2-oxobutanoate -> (R)-2,3-dihydroxy-3-methylbutanoate  (chloroplast)
   Genes: ATBur_0_3G33150

11. L-Valine:2-oxoglutarate aminotransferase (reversible), EC 2.6.1.42
   Glutamate + 3-Methyl-2-oxobutanoate -> alpha-Ketoglutarate, 2-Oxoglutarate + L-Valine  (chloroplast)
   Genes: ATBur_0_3G45090

12. L-Valine:2-oxoglutarate aminotransferase, EC 2.6.1.42
   alpha-Ketoglutarate, 2-Oxoglutarate + L-Valine -> Glutamate + 3-Methyl-2-oxobutanoate  (chloroplast)
   Genes: ATBur_0_3G45090